# Cardiolipin Biosynthesis CL(13:0/14:0/15:0/i-22:0) (SMP0225541)

Organism: Homo sapiens
Category: Metabolite Pathway / Metabolic

## Summary
Cardiolipin (CL) is an important component of the inner mitochondrial membrane where it constitutes about 20% of the total lipid composition. It is essential for the optimal function of numerous enzymes that are involved in mitochondrial energy metabolism (Wikipedia). Cardiolipin biosynthesis occurs mainly in the mitochondria, but there also exists an alternative synthesis route for CDP-diacylglycerol that takes place in the endoplasmic reticulum. This second route may supplement this pathway. All membrane-localized enzymes are coloured dark green in the image. First, dihydroxyacetone phosphate (or glycerone phosphate) from glycolysis is used by the cytosolic enzyme glycerol-3-phosphate dehydrogenase [NAD(+)] to synthesize sn-glycerol 3-phosphate. Second, the mitochondrial outer membrane enzyme glycerol-3-phosphate acyltransferase esterifies an acyl-group to the sn-1 position of sn-glycerol 3-phosphate to form 1-acyl-sn-glycerol 3-phosphate (lysophosphatidic acid or LPA). Third, the enzyme 1-acyl-sn-glycerol-3-phosphate acyltransferase converts LPA into phosphatidic acid (PA or 1,2-diacyl-sn-glycerol 3-phosphate) by esterifying an acyl-group to the sn-2 position of the glycerol backbone. PA is then transferred to the inner mitochondrial membrane to continue cardiolipin synthesis. Fourth, magnesium-dependent phosphatidate cytidylyltransferase catalyzes the conversion of PA into CDP-diacylglycerol. Fifth, CDP-diacylglycerol--glycerol-3-phosphate 3-phosphatidyltransferase synthesizes phosphatidylglycerophosphate (PGP). Sixth, phosphatidylglycerophosphatase and protein-tyrosine phosphatase dephosphorylates PGP to form phosphatidylglycerol (PG). Last, cardiolipin synthase catalyzes the synthesis of cardiolipin by transferring a phosphatidyl group from a second CDP-diacylglycerol to PG. It requires a divalent metal cation cofactor.

## Reactions among these elements
1. Dihydroxyacetone phosphate + NADH => Glycerol 3-phosphate + NAD; catalyst: Glycerol-3-phosphate dehydrogenase [NAD(+)], cytoplasmic (GPD1)

## Proteins
Glycerol-3-phosphate dehydrogenase [NAD(+)], cytoplasmic (GPD1, P21695); 1-Acyl-sn-glycerol-3-phosphate acyltransferase epsilon (AGPAT5, Q9NUQ2); Phosphatidate cytidylyltransferase 2 (CDS2, O95674); CDP-diacylglycerol--glycerol-3-phosphate 3-phosphatidyltransferase, mitochondrial (PGS1, Q32NB8); Phosphatidylglycerophosphatase and protein-tyrosine phosphatase 1 (PTPMT1, Q8WUK0); Cardiolipin synthase (CRLS1, Q9UJA2); Glycerol-3-phosphate acyltransferase

## Genes in the diagram
GPAM

## Metabolites
Coenzyme A; Cytidine monophosphate; Cytidine triphosphate; Dihydroxyacetone phosphate; Glycerol 3-phosphate; Hydrogen Ion; NAD; NADH; PG(16:0/16:0); Phosphate; Pyrophosphate; Tetradecanoyl-CoA ; Tridecanoyl-CoA; Water

## References
PMID 16678169, PMID 21173190, PMID 22409430, PMID 18238778, PMID 16460752, PMID 24549054, PMID 7772607, PMID 14702039, PMID 17974005